1134687.230 (emmamglass/ProbioticsAndWomensHealth): Butirosin and neomycin biosynthesis
Organism: Klebsiella michiganensis
3 reactions and 6 genes.
The model file names no subsystems; reactions are grouped by the subsystem or pathway that their identifiers have in BiGG, VMH, KEGG or MetaCyc, so a group may be only a fragment of its pathway.
Identifiers like ava:Ava_2443 are KEGG genes, often of other species, which seem to stand in for this genome's matching genes.

1. R08911, EC 5.1.3.-
   Butirosin B ⇌ Butirosin A  (cytosol)
   Genes: ag:BAE07070

2. FMN reductase, EC 1.5.1.-, 1.5.1.29, 1.5.1.38
   NADPH + FMN + H+ ⇌ NADP + FMNH2  (cytosol)
   Genes: ava:Ava_2443 or kox:KOX_16130 or ag:BAE07058

3. FMNH2:NAD+ oxidoreductase, EC 1.5.1.-, 1.5.1.29, 1.5.1.39
   NAD + FMNH2 ⇌ NADH + FMN + H+  (cytosol)
   Genes: kox:KOX_07820 or kox:KOX_10010 or ag:BAE07058

Genes: ava:Ava_2443, kox:KOX_16130, ag:BAE07058, ag:BAE07070, kox:KOX_07820, kox:KOX_10010